Pathway: Peroxisome - Methylomonas sp. DH-1
KEGG pathway mdh04146
Organism: Methylomonas sp. DH-1 (Prokaryotes > Bacteria > other Gammaproteobacteria > Methylomonas)
Projected from a reference pathway through KEGG orthologs, so not all of it need apply to this organism.
Only part of this genome's gene assignments is listed here.
Class: Cellular Processes > Transport and catabolism

## Genes
AYM39_07320: hypothetical protein [K01897; EC 6.2.1.3]
